Path2Models BMID000000141886: Phenylpropanoid biosynthesis
Organism: Streptosporangium roseum (strain ATCC 12428 / DSM 43021 / JCM 3005 / NI 9100)
4 reactions and 12 genes.
The model assigns no subsystems; reactions are grouped by the KEGG pathway of their KEGG reaction, so a group may be only a fragment of its pathway. Arrows are two-way because the pipeline did not curate directions.

1. S-Adenosyl-L-methionine:caffeoyl-CoA 3-O-methyltransferase (MNXR7659_i), EC 2.1.1.104
   H(+) + S-adenosyl-L-homocysteine + feruloyl-CoA ⇌ S-adenosyl-L-methionine + caffeoyl-CoA  (intracellular)
   Genes: Sros_8039 or MetaCyc_GI0V_9102_MONOMER
   KEGG R01942

2. S-adenosyl-L-methionine:caffeoyl-CoA 3-O-methyltransferase (MNXR58901_i), EC 2.1.1.104
   H(+) + S-adenosyl-L-homocysteine + sinapoyl-CoA(4-) ⇌ S-adenosyl-L-methionine + 5-hydroxy-feruloyl-CoA  (intracellular)
   Genes: Sros_8039
   KEGG R06578

3. beta-D-Glucosyl-2-coumarinate glucohydrolase (MNXR942_i), EC 3.2.1.21
   H2O + cis-beta-D-glucosyl-2-hydroxycinnamate ⇌ cis-2-coumarate + D-glucopyranose  (intracellular)
   Genes: Sros_1295 or Sros_2633 or Sros_3305 or Sros_3722 or Sros_6143 or Sros_6485 or Sros_6572 or Sros_7167 or Sros_7170 or Sros_7951
   KEGG R04998

4. R04999 (MNXR15869_i)
   H2O + coumarin ⇌ H(+) + cis-2-coumarate  (intracellular)
   KEGG R04999

Genes: Sros_8039, MetaCyc_GI0V_9102_MONOMER, Sros_1295, Sros_2633, Sros_3305, Sros_3722, Sros_6143, Sros_6485, Sros_6572, Sros_7167, Sros_7170, Sros_7951